One subsystem of The Consensus Genome-Scale Metabolic Model of Yeast (hongzhonglu/digital_cell_course), a genome-scale metabolic model of Saccharomyces cerevisiae S288C: 57 reactions and 23 genes.

- ATP [cytoplasm] + glutathione [cytoplasm] + H2O [cytoplasm] => ADP [cytoplasm] + glutathione [vacuole] + H+ [cytoplasm] + phosphate [cytoplasm]. reduced glutathione via ABC system, encoded by YCF1. PMID 9729482.
- glutathione [cytoplasm] <=> glutathione [vacuole]. glutathione transport, encoded by YCF1 or BPT1. PMID 10790694.
- ATP [cytoplasm] + H2O [cytoplasm] + taurocholic acid [cytoplasm] => ADP [cytoplasm] + H+ [cytoplasm] + phosphate [cytoplasm] + taurocholic acid [vacuole]. taurcholate via ABC system, encoded by YBT1. PMID 9182565.
- glycogen [cytoplasm] => glycogen [vacuole]. glycogen vacuolar 'transport' via autophagy, no gene assigned. PMID 11486014.
- H+ [vacuole] + L-aspartate [vacuole] => H+ [cytoplasm] + L-aspartate [cytoplasm]. L-aspartate transport, encoded by AVT6. PMID 11274162.
- H+ [vacuole] + L-cystine [vacuole] => H+ [cytoplasm] + L-cystine [cytoplasm]. L-cystine transport, encoded by ERS1. PMID 11689434.
- H+ [vacuole] + L-glutamate [vacuole] => H+ [cytoplasm] + L-glutamate [cytoplasm]. L-glutamate transport, encoded by AVT6. PMID 11274162.
- H+ [vacuole] + putrescine [cytoplasm] <=> H+ [cytoplasm] + putrescine [vacuole]. putrescine transport, encoded by TPO1 or TPO4. PMID 11171066.
- H+ [vacuole] + spermidine [cytoplasm] <=> H+ [cytoplasm] + spermidine [vacuole]. spermidine transport, encoded by TPO1 or TPO4. PMID 11171066.
- H+ [vacuole] + spermine [cytoplasm] <=> H+ [cytoplasm] + spermine [vacuole]. spermine transport, encoded by TPO2 or TPO1 or TPO4 or TPO3. PMID 11171066.
- D-glucose [cytoplasm] <=> D-glucose [vacuole]. glucose transport, vacuolar, encoded by VVS1.
- H+ [cytoplasm] <=> H+ [vacuole]. H+ diffusion, no gene assigned.
- phosphate [cytoplasm] <=> phosphate [vacuole]. phosphate transport, encoded by PHO91.
- trehalose [cytoplasm] <=> trehalose [vacuole]. trehalose vacuolar transport, no gene assigned.
- H2O [cytoplasm] <=> H2O [vacuole]. water diffusion, no gene assigned.
- sodium [vacuole] + potassium [vacuole] + chloride [vacuole] <=> potassium [cytoplasm] + sodium [cytoplasm] + chloride [cytoplasm]. Vacuolar cation-chloride cotransporter 1 (Vacuolar homolog of CCC family protein 1) (EC 3.6.3.7), encoded by VHC1. added after new annotation (PR #142)
- D-fructose [cytoplasm] <=> D-fructose [vacuole]. Probable metabolite transport protein YBR241C, encoded by VVS1. added after new annotation (PR #142)
- D-galactose [cytoplasm] <=> D-galactose [vacuole]. Probable metabolite transport protein YBR241C, encoded by VVS1. added after new annotation (PR #142)
- H2O [vacuole] + Ca(2+) [cytoplasm] + ATP [vacuole] => H+ [vacuole] + phosphate [vacuole] + Ca(2+) [vacuole] + ADP [vacuole]. Calcium-transporting ATPase 2 (EC 3.6.3.8) (Vacuolar Ca(2+)-ATPase), encoded by PMC1. added after new annotation (PR #142)
- H+ [cytoplasm] + Ala-Glu [cytoplasm] <=> H+ [vacuole] + Ala-Glu [vacuole]. L-alanyl-L-glutamate transport in via proton symport, no gene assigned. added after the Biolog update (PR #149); rhea:35131;Ala-Glu_N Source
- H+ [cytoplasm] + Ala-Thr [cytoplasm] <=> H+ [vacuole] + Ala-Thr [vacuole]. Ala-Thr transport via proton symport, no gene assigned. added after the Biolog update (PR #149); Ala-Thr_N Source
- H+ [cytoplasm] + Gly-Met [cytoplasm] <=> H+ [vacuole] + Gly-Met [vacuole]. Gly-Met transport via proton symport, no gene assigned. added after the Biolog update (PR #149); seed:rxn12552;Gly-Met_N Source
- H+ [cytoplasm] + Gly-Gln [cytoplasm] <=> H+ [vacuole] + Gly-Gln [vacuole]. Gly-Gln transport via proton symport, no gene assigned. added after the Biolog update (PR #149); seed:rxn12555;Gly-Gln_N Source
- H+ [cytoplasm] + Ala-Gln [cytoplasm] <=> H+ [vacuole] + Ala-Gln [vacuole]. Ala-Gln transport via proton symport, no gene assigned. added after the Biolog update (PR #149); seed:rxn12568;Ala-Gln_N Source
- H+ [cytoplasm] + Ala-His [cytoplasm] <=> H+ [vacuole] + Ala-His [vacuole]. Ala-His transport via proton symport, no gene assigned. added after the Biolog update (PR #149); seed:rxn12594;Ala-His_N Source
- H+ [cytoplasm] + Ala-Asp [cytoplasm] <=> H+ [vacuole] + Ala-Asp [vacuole]. ala-L-asp-L transport via proton symport, no gene assigned. added after the Biolog update (PR #149); seed:rxn12628;Ala-Asp_N Source
- H+ [cytoplasm] + Gly-Glu [cytoplasm] <=> H+ [vacuole] + Gly-Glu [vacuole]. Gly-Glu transport via proton symport (cytosol to vacuole), no gene assigned. added after the Biolog update (PR #149); Gly-Glu_N Source
- L-methionine [cytoplasm] <=> L-methionine [vacuole]. L-methionine transport, vacuoluar, no gene assigned. added after the Biolog update (PR #149); L-methionine_N Source
- L-threonine [cytoplasm] <=> L-threonine [vacuole]. L-threonine transport, vacuoluar, no gene assigned. added after the Biolog update (PR #149); L-threonine_N Source
- H+ [cytoplasm] + Met-Ala [cytoplasm] <=> H+ [vacuole] + Met-Ala [vacuole]. Met-Ala transport via proton symport (cytosol to vacuole), no gene assigned. added after the Biolog update (PR #149); Met-Ala_N Source
- H+ [cytoplasm] + Ala-Leu [cytoplasm] <=> H+ [vacuole] + Ala-Leu [vacuole]. Ala-Leu transport via proton symport (cytosol to vacuole), no gene assigned. added after the Biolog update (PR #149); Ala-Leu_N Source
- H+ [cytoplasm] + Ala-Gly [cytoplasm] <=> H+ [vacuole] + Ala-Gly [vacuole]. L-alanylglycine transport via proton antiport, no gene assigned. added after the Biolog update (PR #149); seed:rxn12625;Ala-Gly_N Source
- H+ [cytoplasm] + Gly-Asn [cytoplasm] <=> H+ [vacuole] + Gly-Asn [vacuole]. Gly-Asn transport via proton symport, no gene assigned. added after the Biolog update (PR #149); Gly-Asn_N Source
- H+ [cytoplasm] + L-alanine [cytoplasm] <=> H+ [vacuole] + L-alanine [vacuole]. L-alanine transport in via proton symport, no gene assigned. added after the Biolog update (PR #149); rhea:29443;L-alanine_N Source
- H+ [cytoplasm] + L-glycine [cytoplasm] <=> H+ [vacuole] + L-glycine [vacuole]. Glycine transport (vacuole), no gene assigned. added after the Biolog update (PR #149); rhea:28899;L-glycine_N Source
- ATP [cytoplasm] + ADP [vacuole] <=> ADP [cytoplasm] + ATP [vacuole]. ATP transport (EC 2.7.4.6), no gene assigned. added after Gapfilling (PR #185); rhea:34999; unknown transporter
- D-mannose 6-phosphate [cytoplasm] <=> D-mannose 6-phosphate [vacuole]. D-mannose 6-phosphate transport, no gene assigned. added after Gapfilling (PR #185); seed:rxn08880; unknown transporter
- H+ [vacuole] + polyphosphate [vacuole] <=> H+ [cytoplasm] + polyphosphate [cytoplasm]. polyphosphate transport, v-c, no gene assigned. Volatile esters and polyphosphate curation (PR #337)
- H+ [vacuole] + L-arginine [cytoplasm] => H+ [cytoplasm] + L-arginine [vacuole]. L-arganine transport, encoded by YPQ1 or VBA2. PMID 15572352.
- L-arginine [vacuole] <=> L-arginine [cytoplasm]. Probable vacuolar amino acid transporter YPQ3 (PQ-loop repeat-containing protein 3) (Protein RTC2) (Restriction of telomere capping protein 2), encoded by RTC2 or YPQ2. added after new annotation (PR #142)
- H+ [vacuole] + L-asparagine [cytoplasm] => H+ [cytoplasm] + L-asparagine [vacuole]. L-asparagine transport, encoded by AVT1. PMID 11274162.
- H+ [vacuole] + L-asparagine [vacuole] => H+ [cytoplasm] + L-asparagine [cytoplasm]. L-aspartate transport, encoded by AVT3 or AVT4. PMID 11274162.
- H+ [vacuole] + L-glutamine [cytoplasm] => H+ [cytoplasm] + L-glutamine [vacuole]. L-glutamine transport, encoded by AVT1. PMID 11274162.
- H+ [vacuole] + L-glutamine [vacuole] => H+ [cytoplasm] + L-glutamine [cytoplasm]. L-glutamine transport, encoded by AVT3 or AVT4. PMID 11274162.
- H+ [vacuole] + L-histidine [cytoplasm] => H+ [cytoplasm] + L-histidine [vacuole]. L-histidine transport, vacuolar, encoded by YPQ1 or VBA2 or VBA3 or VBA1. PMID 15572352.
- L-histidine [vacuole] <=> L-histidine [cytoplasm]. Probable vacuolar amino acid transporter YPQ3 (PQ-loop repeat-containing protein 3) (Protein RTC2) (Restriction of telomere capping protein 2), encoded by RTC2 or YPQ2. added after new annotation (PR #142)
- L-isoleucine [vacuole] <=> L-isoleucine [cytoplasm]. L-isoleucine transport, encoded by ATG22. PMID 17021250.
- H+ [vacuole] + L-isoleucine [cytoplasm] => H+ [cytoplasm] + L-isoleucine [vacuole]. L-isoleucine transport, encoded by AVT1. PMID 11274162.
- H+ [vacuole] + L-isoleucine [vacuole] => H+ [cytoplasm] + L-isoleucine [cytoplasm]. L-isoleucine transport, encoded by AVT3 or AVT4. PMID 11274162.
- L-leucine [vacuole] <=> L-leucine [cytoplasm]. L-leucine transport, vacuoluar, encoded by ATG22. PMID 17021250.
- H+ [vacuole] + L-leucine [cytoplasm] => H+ [cytoplasm] + L-leucine [vacuole]. L-leucine transport, vacuoluar, encoded by AVT1. PMID 11274162.
- H+ [vacuole] + L-leucine [vacuole] => H+ [cytoplasm] + L-leucine [cytoplasm]. L-leucine transport, vacuoluar, encoded by AVT3 or AVT4. PMID 11274162.
- H+ [vacuole] + L-lysine [cytoplasm] => H+ [cytoplasm] + L-lysine [vacuole]. L-lysine transport, encoded by YPQ1 or VBA2 or VBA3 or VBA1. PMID 15572352.
- L-lysine [vacuole] <=> L-lysine [cytoplasm]. Probable vacuolar amino acid transporter YPQ3 (PQ-loop repeat-containing protein 3) (Protein RTC2) (Restriction of telomere capping protein 2), encoded by RTC2 or YPQ2. added after new annotation (PR #142)
- L-tyrosine [vacuole] <=> L-tyrosine [cytoplasm]. L-tyrosine transport, encoded by ATG22. PMID 17021250.
- H+ [vacuole] + L-tyrosine [cytoplasm] => H+ [cytoplasm] + L-tyrosine [vacuole]. L-tyrosine transport, encoded by VBA2 or AVT1. PMID 15572352.
- H+ [vacuole] + L-tyrosine [vacuole] => H+ [cytoplasm] + L-tyrosine [cytoplasm]. L-tyrosine transport, encoded by AVT3 or AVT4. PMID 11274162.

Genes: YCF1, YBT1, BPT1, YPQ1, VBA2, AVT1, AVT3, AVT4, AVT6, ERS1, VBA3, VBA1, ATG22, TPO1, TPO4, TPO2, TPO3, VVS1, PHO91, RTC2, YPQ2, VHC1, PMC1

Subsystem: Transport [c, v]